Nucleotide sugar metabolism in Cutibacterium acnes HL038PA1
Subsystem of AGORA2 Cutibacterium acnes HL038PA1, a genome-scale metabolic model of Cutibacterium acnes HL038PA1, version 2.01. It holds 3 reactions and 5 genes.

reaction | equation | compartment | EC | gene rule | PMID
DDOGE: CDP-3,6-dideoxy-D-glucose 2-epimerase | CDP-3,6-dideoxy-D-glucose <-> CDP-3,6-dideoxy-D-mannose | cytosol | - | HMPREF9583_RS08665 | -
G1PTT: Glucose-1-Phosphate Thymidylyltransferase | dTTP + D-Glucose 1-phosphate + H+ -> dTDP-glucose(2-) + Diphosphate | cytosol | 2.7.7.24 | HMPREF9583_RS07595 or WP_002515732.1 | -
R5PPT: ATP:D-ribose-5-phosphate 1-phosphotransferase | ATP + alpha-D-Ribose 5-phosphate <-> ADP + H+ + D-Ribose 1,5-bisphosphate | cytosol | - | WP_002518996.1 or HMPREF9583_RS03770 | -

Genes: HMPREF9583_RS08665, HMPREF9583_RS07595, WP_002515732.1, WP_002518996.1, HMPREF9583_RS03770